Lipopolysaccharide Biosynthesis / Recycling in an organism or community that the file does not name
Subsystem of iDT1294 (zoey-rw/soil_microbe_GEMs), a genome-scale metabolic model of an organism or community that the file does not name. It holds 41 reactions and 74 genes.

- Phosphoenolpyruvate + H2O + D-Arabinose 5-phosphate => Phosphate + 3-Deoxy-D-manno-octulosonate 8-phosphate in the unknown. 3-deoxy -D-manno-octulosonic -acid 8-phosphate synthase (EC 2.5.1.55), encoded by RPE_RS13045.
- H2O + 3-Deoxy-D-manno-octulosonate 8-phosphate => Phosphate + 3-Deoxy-D-manno-2-octulosonate in the unknown. 3-deoxy-manno-octulosonate-8-phosphatase (EC 3.1.3.45), encoded by RPE_RS21185.
- CTP + 3-Deoxy-D-manno-2-octulosonate => Diphosphate + CMP-3-deoxy-D-manno-octulosonate in the unknown. 3-deoxy-manno-octulosonate cytidylyltransferase (EC 2.7.7.38), encoded by RPE_RS18850.
- CMP-3-deoxy-D-manno-octulosonate + 2,3,2'3'-Tetrakis(beta-hydroxymyristoyl)-D-glucosaminyl-1,6-beta-D-glucosamine 1,4'-bisphosphate => CMP + H+ + KDO-lipid IV(A) in the unknown. 3-deoxy-D-manno-octulosonic acid transferase (EC 2.4.99.12), encoded by RPE_RS04435.
- CMP-3-deoxy-D-manno-octulosonate + KDO-lipid IV(A) => CMP + H+ + KDO(2)-lipid IV(A) in the unknown. 3-deoxy-D-manno-octulosonic acid transferase (EC 2.4.99.13), encoded by RPE_RS04435.
- Dodecanoyl-ACP (n-C12:0ACP) + KDO(2)-lipid IV(A) => Acyl carrier protein + KDO(2)-lipid IV(A) with laurate in the unknown. Endotoxin Synthesis (lauroyl transferase) (EC 2.3.1.241), encoded by RPE_RS10120.
- UDP-N-acetyl-D-glucosamine + (R)-3-Hydroxytetradecanoyl-[acyl-carrier protein] <=> Acyl carrier protein + UDP-3-O-(3-hydroxytetradecanoyl)-N-acetylglucosamine in the unknown. UDP-N-acetylglucosamine acyltransferase (EC 2.3.1.129), encoded by RPE_RS12860.
- H2O + UDP-3-O-(3-hydroxytetradecanoyl)-N-acetylglucosamine => Acetate + UDP-3-O-(3-hydroxytetradecanoyl)-D-glucosamine in the unknown. UDP-3-O-acetylglucosamine deacetylase (EC 3.5.1.108), encoded by RPE_RS10625.
- (R)-3-Hydroxytetradecanoyl-[acyl-carrier protein] + UDP-3-O-(3-hydroxytetradecanoyl)-D-glucosamine => Acyl carrier protein + H+ + UDP-2,3-bis(3-hydroxytetradecanoyl)glucosamine in the unknown. UDP-3-O-(3-hydroxymyristoyl)glucosamine acyltransferase (EC 2.3.1.191), encoded by RPE_RS12980.
- UDP-2,3-bis(3-hydroxytetradecanoyl)glucosamine + 2,3-Bis(3-hydroxytetradecanoyl)-beta-D-glucosaminyl 1-phosphate => UDP + H+ + Lipid A Disaccharide in the unknown. Lipid A disaccaride synthase (EC 2.4.1.182), encoded by RPE_RS12870.
- ATP + Lipid A Disaccharide => ADP + H+ + 2,3,2'3'-Tetrakis(beta-hydroxymyristoyl)-D-glucosaminyl-1,6-beta-D-glucosamine 1,4'-bisphosphate in the unknown. Tetraacyldisaccharide 4'kinase (EC 2.7.1.130), encoded by RPE_RS04440.
- H2O + UDP-2,3-bis(3-hydroxytetradecanoyl)glucosamine => 2 H+ + UMP + 2,3-Bis(3-hydroxytetradecanoyl)-beta-D-glucosaminyl 1-phosphate in the unknown. UDP-sugar hydrolase (EC 3.6.1.54), encoded by RPE_RS07375.
- Myristoyl-ACP (n-C14:0ACP) + KDO(2)-lipid IV(A) with laurate => Acyl carrier protein + KDO(2)-lipid (A) in the unknown. Endotoxin Synthesis (myristoyl transferase) (EC 2.3.1.243), encoded by RPE_RS10120.
- ADP-L-glycero-D-manno-heptose + KDO(2)-lipid (A) => ADP + H+ + Heptosyl-kdo2-lipidA in the unknown. Heptosyltransferase I (LPS core synthesis) (EC 2.4), encoded by RPE_RS07290.
- ADP-L-glycero-D-manno-heptose + Heptosyl-kdo2-lipidA => ADP + H+ + Heptosyl-heptosyl-kdo2-lipidA in the unknown. Heptosyltransferase II (LPS core synthesis) (EC 2), encoded by RPE_RS07300.
- UDPglucose + Heptosyl-heptosyl-kdo2-lipidA => UDP + H+ + Glucosyl-heptosyl-heptosyl-kdo2-lipidA in the unknown. Glucosyltransferase (LPS core synthesis) (glucosyl-(1->4Hep1)-heptosyl-(1->3)-heptosyl-(1->5)-kdo2-lipidA), encoded by RPE_RS14285.
- H2O + ATP + KDO(2)-lipid (A) => Phosphate + ADP + H+ + KDO(2)-lipid (A) in the unknown. Lipid A transport via ABC system (periplasm), encoded by RPE_RS01070 or RPE_RS01525 or RPE_RS02190 or RPE_RS02620 or RPE_RS03320 or RPE_RS05045 or RPE_RS05070 or RPE_RS05485 or RPE_RS06160 or RPE_RS07280 or RPE_RS08600 or RPE_RS08905 or RPE_RS10070 or RPE_RS10700 or RPE_RS11040 or RPE_RS13710 or RPE_RS14265 or RPE_RS15955 or RPE_RS16010 or RPE_RS16660.
- H2O + ATP + KDO(2)-lipid (A) => Phosphate + ADP + H+ + KDO(2)-lipid (A) in the unknown. Lipid A transport via ABC system (periplasm to extracellular), encoded by RPE_RS01525 or RPE_RS03320 or RPE_RS08600 or RPE_RS10280 or RPE_RS11040 or RPE_RS15955 or RPE_RS16075 or RPE_RS19255.
- H2O + ATP + 4-Amino-4-deoxy-L-arabinose modified core oligosaccharide lipid A => Phosphate + ADP + H+ + 4-Amino-4-deoxy-L-arabinose modified core oligosaccharide lipid A in the unknown. Arabinose modified core oligosaccharide lipid A transport via ABC system (periplasm to extracellular), encoded by RPE_RS01525 or RPE_RS02155 or RPE_RS02620 or RPE_RS02655 or RPE_RS02970 or RPE_RS03815 or RPE_RS05040 or RPE_RS05045.
- H2O + ATP + Core oligosaccharide lipid A diphosphate => Phosphate + ADP + H+ + Core oligosaccharide lipid A diphosphate in the unknown. Core oligosaccharide lipid A diphosphate transport via ABC system (periplasm to extracellular), encoded by RPE_RS01525 or RPE_RS02155 or RPE_RS02620 or RPE_RS02655 or RPE_RS02970 or RPE_RS03815 or RPE_RS05040 or RPE_RS05045 or RPE_RS07410 or RPE_RS08305 or RPE_RS08400 or RPE_RS08535 or RPE_RS10280 or RPE_RS16075 or RPE_RS16660 or RPE_RS19460 or RPE_RS20405.
- H2O + ATP + Core oligosaccharide lipid A => Phosphate + ADP + H+ + Core oligosaccharide lipid A in the unknown. Core oligosaccharide lipid A transport via ABC system (periplasm), encoded by RPE_RS07280.
- H2O + ATP + Core oligosaccharide lipid A => Phosphate + ADP + H+ + Core oligosaccharide lipid A in the unknown. Core oligosaccharide lipid A transport via ABC system (periplasm to extracellular), encoded by RPE_RS01525 or RPE_RS02155 or RPE_RS02620 or RPE_RS02655 or RPE_RS02970 or RPE_RS03815 or RPE_RS05040 or RPE_RS05045 or RPE_RS07410 or RPE_RS08305 or RPE_RS08400 or RPE_RS08535 or RPE_RS10280 or RPE_RS16075 or RPE_RS16660 or RPE_RS19460 or RPE_RS20405.
- H2O + ATP + (enterobacterial common antigen)x4 core oligosaccharide lipid A => Phosphate + ADP + H+ + (enterobacterial common antigen)x4 core oligosaccharide lipid A in the unknown. Enterobacterial common antigen (x4) core oligosaccharide lipid A transport via ABC system (periplasm to extracellular), encoded by RPE_RS01525 or RPE_RS02155 or RPE_RS02620 or RPE_RS05040 or RPE_RS05045 or RPE_RS07410 or RPE_RS08305 or RPE_RS08400 or RPE_RS08535 or RPE_RS08540 or RPE_RS08600 or RPE_RS10280 or RPE_RS10700 or RPE_RS11040 or RPE_RS15335 or RPE_RS15340 or RPE_RS15545.
- H2O + ATP + Phosphoethanolamine KDO(2)-lipid (A) => Phosphate + ADP + H+ + Phosphoethanolamine KDO(2)-lipid (A) in the unknown. Phosphoethanolamine lipid A transport via ABC system (periplasm to extracellular), encoded by RPE_RS01525 or RPE_RS03320 or RPE_RS08600 or RPE_RS10280 or RPE_RS11040 or RPE_RS15955 or RPE_RS16075 or RPE_RS19255.
- UDPglucose + Inner core oligosaccharide lipid A (E coli) => UDP + H+ + Glucosyl-inner core oligosaccharide lipid A in the unknown. Glucosyltransferase I (LPS core synthesis), encoded by RPE_RS04060 or RPE_RS04085 or RPE_RS21630.
- UDPglucose + Glucosyl-inner core oligosaccharide lipid A => UDP + H+ + Galactosyl-glucosyl-inner core oligosaccharide lipid A in the unknown. Galactosyltransferase I (LPS core synthesis), encoded by RPE_RS10600.
- H2O + ATP + KDO(2)-lipid IV(A) => Phosphate + ADP + H+ + KDO(2)-lipid IV(A) in the unknown. KDO(2)-lipid IV A transport via ABC system (periplasm to extracellular), encoded by RPE_RS16515 and RPE_RS16520 and RPE_RS16525 and RPE_RS02145 and RPE_RS02150 and RPE_RS02155.
- H2O + ATP + Cold adapted KDO(2)-lipid (A) => Phosphate + ADP + H+ + Cold adapted KDO(2)-lipid (A) in the unknown. Lipid (cold) A transport via ABC system (periplasm), encoded by RPE_RS01525 or RPE_RS03320 or RPE_RS08600 or RPE_RS10280 or RPE_RS11040 or RPE_RS15955 or RPE_RS16075 or RPE_RS19255.
- H2O + ATP + Cold adapted KDO(2)-lipid (A) => Phosphate + ADP + H+ + Cold adapted KDO(2)-lipid (A) in the unknown. Cold lipid A transport via ABC system (periplasm to extracellular), encoded by RPE_RS01525 or RPE_RS02155 or RPE_RS02620 or RPE_RS02655 or RPE_RS02970 or RPE_RS03815 or RPE_RS05040 or RPE_RS05045 or RPE_RS07410 or RPE_RS08305 or RPE_RS08400 or RPE_RS08535 or RPE_RS10280 or RPE_RS16075 or RPE_RS16660 or RPE_RS19460 or RPE_RS20405.
- H2O + ATP + (O16 antigen)x4 core oligosaccharide lipid A => Phosphate + ADP + H+ + (O16 antigen)x4 core oligosaccharide lipid A in the unknown. O16 antigen (x4) core oligosaccharide lipid A transport via ABC system (periplasm to extracellular), encoded by RPE_RS01525 or RPE_RS03320 or RPE_RS08600 or RPE_RS10280 or RPE_RS11040 or RPE_RS15955 or RPE_RS16075 or RPE_RS19255.
- Acetyl-CoA + Rhamanosyl-N-acetylglucosamyl-undecaprenyl diphosphate => CoA + O-acetyl-rhamanosyl-N-acetylglucosamyl-undecaprenyl diphosphate in the unknown. Rhamanosyl-N-acetylglucosamyl-undecaprenyl diphosphate O-acetyltransferase (LPS O16 antigen biosynthesis), encoded by RPE_RS10040.
- NAD+ + UDP-D-glucuronate => CO2 + NADH + UDP-4-keto-pyranose in the unknown. UDP-glucuronate C-4'' decarboxylase (EC 1.1.1.305), encoded by RPE_RS16475.
- L-Glutamate + UDP-4-keto-pyranose <=> 2-Oxoglutarate + Uridine 5''-diphospho-{beta}-4-deoxy-4-amino-L-arabinose in the unknown. UDP-4''-ketopentose:UDP-4-amino-4-deoxy-L-arabinose aminotransferase (EC 2.6.1.87), encoded by RPE_RS07325 or RPE_RS07645 or RPE_RS20865 or RPE_RS21245.
- 10-Formyltetrahydrofolate + Uridine 5''-diphospho-{beta}-4-deoxy-4-amino-L-arabinose => 5,6,7,8-Tetrahydrofolate + H+ + Uridine 5''-diphospho-{beta}-4-deoxy-4-formamido-L-arabinose in the unknown. UDP-L-Ara4N formyltransferase (EC 2.1.2.13), encoded by RPE_RS16475.
- Undecaprenyl phosphate + Uridine 5''-diphospho-{beta}-4-deoxy-4-formamido-L-arabinose => UDP + Undecaprenyl phosphate-4-amino-4-formyl-L-arabinose in the unknown. Undecaprenyl phosphate-L-Ara4FN transferase, encoded by RPE_RS04380 or RPE_RS13680.
- Sedoheptulose 7-phosphate => D-Glycero-D-manno-heptose 7-phosphate in the unknown. Sedoheptulose 7-phosphate isomerase (EC 5.3.1.28), encoded by RPE_RS07570.
- ATP + D-Glycero-D-manno-heptose 7-phosphate => ADP + H+ + D-Glycero-D-manno-heptose 1,7-bisphosphate in the unknown. D-glycero-D-manno-heptose 7-phosphate kinase, encoded by RPE_RS07310.
- H2O + D-Glycero-D-manno-heptose 1,7-bisphosphate => Phosphate + D-Glycero-D-manno-heptose 1-phosphate in the unknown. D-glycero-D-manno-heptose 1,7-bisphosphate phosphatase, encoded by RPE_RS07295 or RPE_RS07575.
- H+ + ATP + D-Glycero-D-manno-heptose 1-phosphate => Diphosphate + ADP-D-glycero-D-manno-heptose in the unknown. D-glycero-D-manno-hepose 1-phosphate adenyltransferase (EC 2.7.7.70), encoded by RPE_RS07310.
- ADP-D-glycero-D-manno-heptose => ADP-L-glycero-D-manno-heptose in the unknown. ADP-D-glycero-D-manno-heptose epimerase (EC 5.1.3.20), encoded by RPE_RS07305.
- Undecaprenyl phosphate (udcpp_p_u) => Undecaprenyl phosphate (udcpp_c_u) in the unknown. Undecaprenyl phosphate transport (cytoplasm to periplasm), no gene assigned.